Lactobacillus paracasei subsp. paracasei Lpp223 (Tjmoutinho/Lactobacillus): Fatty acid biosynthesis
Organism: Lacticaseibacillus paracasei subsp. paracasei Lpp223
12 reactions and 5 genes.
The model file names no subsystems; reactions are grouped by the subsystem or pathway that their identifiers have in BiGG, VMH, KEGG or MetaCyc, so a group may be only a fragment of its pathway.

1. [Acyl-carrier-protein] acetyltransferase (rxn05458_c)
   CoA + H+ + hexadecanoyl-acp <=> Palmitoyl-CoA + ACP  (cytosol)
   Genes: 1256224_._3_._peg_._2817

2. Malonyl-CoA:[acyl-carrier-protein] S-malonyltransferase (rxn05465_c), EC 2.3.1.39, 2.3.1.85, 2.3.1.86
   H+ + Malonyl-CoA + ACP <=> CoA + Malonyl-acyl-carrierprotein-  (cytosol)
   Genes: 1256224_._3_._peg_._2817

3. butyryl-[acyl-carrier protein]:malonyl-[acyl-carrier-protein] C-acyltransferase (decarboxylating) (rxn05346_c), EC 2.3.1.179, 2.3.1.180, 2.3.1.41
   Butyryl-ACP + Malonyl-acyl-carrierprotein- => CO2 + 3-Oxohexanoyl-[acp] + ACP  (cytosol)
   Genes: 1256224_._3_._peg_._2814 and 1256224_._3_._peg_._2819

4. acetyl-CoA:[acyl-carrier-protein] S-acetyltransferase (rxn05349_c), EC 2.3.1.179, 2.3.1.180, 2.3.1.38
   Acetyl-CoA + ACP <=> CoA + Acetyl-ACP  (cytosol)
   Genes: 1256224_._3_._peg_._2814 and 1256224_._3_._peg_._2819

5. Acyl-[acyl-carrier-protein]:malonyl-[acyl-carrier-protein] C-acyltransferase (decarboxylating) (rxn05347_c), EC 2.3.1.179, 2.3.1.180, 2.3.1.41
   Malonyl-acyl-carrierprotein- + Acetyl-ACP => CO2 + Acetoacetyl-ACP + ACP  (cytosol)
   Genes: 1256224_._3_._peg_._2814 and 1256224_._3_._peg_._2819

6. hexanoyl-[acyl-carrier protein]:malonyl-[acyl-carrier-protein] C-acyltransferase (decarboxylating) (rxn05350_c), EC 2.3.1.179, 2.3.1.180, 2.3.1.41
   H+ + Hexanoyl-ACP + Malonyl-acyl-carrierprotein- => CO2 + 3-oxooctanoyl-acp + ACP  (cytosol)
   Genes: 1256224_._3_._peg_._2814 and 1256224_._3_._peg_._2819

7. Decanoyl-[acyl-carrier protein]:malonyl-[acyl-carrier-protein] C-acyltransferase (decarboxylating) (rxn05348_c), EC 2.3.1.179, 2.3.1.180, 2.3.1.41
   Decanoyl-ACP + Malonyl-acyl-carrierprotein- => CO2 + 3-oxododecanoyl-acp + ACP  (cytosol)
   Genes: 1256224_._3_._peg_._2814 and 1256224_._3_._peg_._2819

8. dodecanoyl-[acyl-carrier-protein]:malonyl-[acyl-carrier-protein] C-acyltransferase (decarboxylating) (rxn05345_c), EC 2.3.1.179, 2.3.1.180, 2.3.1.41
   Dodecanoyl-ACP + Malonyl-acyl-carrierprotein- => CO2 + 3-oxotetradecanoyl-acp + ACP  (cytosol)
   Genes: 1256224_._3_._peg_._2814 and 1256224_._3_._peg_._2819

9. Tetradecanoyl-[acyl-carrier protein]:malonyl-[acyl-carrier-protein] C-acyltransferase (decarboxylating) (rxn05344_c), EC 2.3.1.179, 2.3.1.180, 2.3.1.41
   Myristoyl-ACP + Malonyl-acyl-carrierprotein- => CO2 + 3-oxohexadecanoyl-acp + ACP  (cytosol)
   Genes: 1256224_._3_._peg_._2814 and 1256224_._3_._peg_._2819

10. Octanoyl-[acyl-carrier protein]:malonyl-[acyl-carrier-protein] C-acyltransferase (decarboxylating) (rxn05343_c), EC 2.3.1.179, 2.3.1.180, 2.3.1.41
   Octanoyl-ACP + Malonyl-acyl-carrierprotein- => CO2 + 3-oxodecanoyl-acp + ACP  (cytosol)
   Genes: 1256224_._3_._peg_._2814 and 1256224_._3_._peg_._2819

11. Palmitate:CoA ligase (AMP-forming) (rxn00947_c), EC 6.2.1.3
   ATP + CoA + Palmitate => PPi + AMP + H+ + Palmitoyl-CoA  (cytosol)
   Genes: 1256224_._3_._peg_._1361

12. Acetyl-CoA:carbon-dioxide ligase (ADP-forming) (rxn00533_c), EC 6.4.1.2
   ATP + Acetyl-CoA + H2CO3 <=> ADP + Phosphate + H+ + Malonyl-CoA  (cytosol)
   Genes: 1256224_._3_._peg_._3063